One subsystem of EMBL GEMs Oxalobacter formigenes HC 1, a genome-scale metabolic model of Oxalobacter formigenes HC 1: 3 reactions and 1 gene.
The model file names no subsystems; reactions are grouped by the subsystem or pathway that their identifiers have in BiGG, VMH, KEGG or MetaCyc, so a group may be only a fragment of its pathway.

reaction | equation | compartment | EC | gene rule | PMID
Fatty acid  CoA ligase  hexadecanoate | ATP + Coenzyme A + Hexadecanoate (n-C16:0) -> AMP + Palmitoyl-CoA (n-C16:0CoA) + Diphosphate | cytosol | 6.2.1.3 | BRW83_RS09630 [WP_005879719_1] | -
Fatty acid  CoA ligase  hexadecenoate | ATP + Coenzyme A + Hexadecenoate (n-C16:1) -> AMP + Hexadecenoyl-CoA (n-C16:1CoA) + Diphosphate | cytosol | - | BRW83_RS09630 [WP_005879719_1] | -
Fatty acid  CoA ligase  octadecenoate | ATP + Coenzyme A + Octadecenoate (n-C18:1) -> AMP + Octadecenoyl-CoA (n-C18:1CoA) + Diphosphate | cytosol | - | BRW83_RS09630 [WP_005879719_1] | -

Subsystem: Fatty acid activation